# Homologous recombination - Lacticaseibacillus paracasei BD-II
KEGG pathway lcs03440
Organism: Lacticaseibacillus paracasei BD-II (Prokaryotes > Bacteria > Bacilli > Lacticaseibacillus)
The steps and any description are KEGG's general ones. This genome's genes are matched to them by orthology.
Class: Genetic Information Processing > Replication and repair

Genes:
- recJ (LCBD_1757): Single-stranded DNA-specific exonuclease [K07462; EC 3.1.-.-]
- LCBD_0008: Single-stranded DNA-binding protein [K03111]
- LCBD_0010: hypothetical protein [K03111]
- recF (LCBD_0004): DNA replication and repair protein recF [K03629]
- LCBD_1713: DNA repair protein recO [K03584]
- recR (LCBD_2441): Recombination protein recR [K06187]
- recA (LCBD_1018): Protein recA [K03553]
- recA (LCBD_2838): RecA protein [K03553]
- LCBD_1905: DNA polymerase I [K02335; EC 2.7.7.7]
- ruvA (LCBD_0845): Holliday junction DNA helicase RuvA [K03550]
- ruvA (LCBD_0846): Holliday junction DNA helicase RuvA [K03551; EC 5.6.2.4]
- LCBD_1815: DNA helicase RecG [K03655; EC 5.6.2.4]
- LCBD_2240: AAA ATPase [K03581; EC 3.1.11.5]
- LCBD_1504: Exodeoxyribonuclease V alpha chain [K03581; EC 3.1.11.5]
- dnaE (LCBD_1562): DNA polymerase III [K02337; EC 2.7.7.7]
- polC (LCBD_1777): DNA polymerase III, alpha subunit, Gram-positive type [K03763; EC 2.7.7.7]
- dnaN (LCBD_0002): DNA-directed DNA polymerase [K02338; EC 2.7.7.7]
- LCBD_2443: DNA polymerase III subunit gamma/tau [K02343; EC 2.7.7.7]
- LCBD_1529: DNA polymerase III subunit delta [K02340; EC 2.7.7.7]
- LCBD_2436: DNA polymerase III gamma subunit [K02341; EC 2.7.7.7]
- LCBD_1147: hypothetical protein [K02342; EC 2.7.7.7]
- priA (LCBD_1827): DNA replication factor Y [K04066; EC 5.6.2.4]
